Fatty acid elongation in Ehrlichia chaffeensis str. Arkansas
Subsystem of 205920.11 (emmamglass/PATHGENN), a genome-scale metabolic model of Ehrlichia chaffeensis str. Arkansas. It holds 13 reactions and 2 genes.
The model file names no subsystems; reactions are grouped by the subsystem or pathway that their identifiers have in BiGG, VMH, KEGG or MetaCyc, so a group may be only a fragment of its pathway.
The model names genes by KEGG entries, such as dex:HWD60_13890. These are probably homologs, not this organism's own genes.

1. (3S)-3-Hydroxyacyl-CoA hydro-lyase, EC 4.2.1.-, 4.2.1.134, 4.2.1.17
   (S)-3-Hydroxyacyl-CoA <=> trans-2-Enoyl-CoA + H2O  (cytosol)
   Genes: dex:HWD60_13890

2. 3-Hydroxyacyl-Coa Dehydrogenase (C16:0), EC 1.1.1.211, 1.1.1.35
   3-Oxopalmitoyl-CoA + NADH + H+ <=> NAD + (S)-3-Hydroxyhexadecanoyl-CoA  (cytosol)
   Genes: ech:ECH_0585

3. Enoyl-Coa Hydratase (C16:0), EC 4.2.1.17, 4.2.1.74
   (S)-3-Hydroxyhexadecanoyl-CoA <=> (2E)-Hexadecenoyl-CoA + H2O  (cytosol)
   Genes: dex:HWD60_13890

4. 3-Hydroxyacyl-Coa Dehydrogenase (C8:0), EC 1.1.1.211, 1.1.1.35
   3-Oxooctanoyl-CoA + NADH + H+ <=> NAD + (S)-Hydroxyoctanoyl-CoA  (cytosol)
   Genes: ech:ECH_0585

5. Enoyl-Coa Hydratase (C8:0), EC 4.2.1.17, 4.2.1.74
   (S)-Hydroxyoctanoyl-CoA <=> (2E)-Octenoyl-CoA + H2O  (cytosol)
   Genes: dex:HWD60_13890

6. 3-Hydroxyacyl-Coa Dehydrogenase (C10:0), EC 1.1.1.211, 1.1.1.35
   3-Oxodecanoyl-CoA + NADH + H+ <=> NAD + (S)-Hydroxydecanoyl-CoA  (cytosol)
   Genes: ech:ECH_0585

7. Enoyl-Coa Hydratase (C10:0), EC 4.2.1.17, 4.2.1.74
   (S)-Hydroxydecanoyl-CoA <=> (2E)-Decenoyl-CoA + H2O  (cytosol)
   Genes: dex:HWD60_13890

8. 3-Hydroxyacyl-Coa Dehydrogenase (C12:0), EC 1.1.1.211, 1.1.1.35
   3-Oxododecanoyl-CoA + NADH + H+ <=> NAD + (S)-3-Hydroxydodecanoyl-CoA  (cytosol)
   Genes: ech:ECH_0585

9. Enoyl-Coa Hydratase (C12:0), EC 4.2.1.17, 4.2.1.74
   (S)-3-Hydroxydodecanoyl-CoA <=> (2E)-Dodecenoyl-CoA + H2O  (cytosol)
   Genes: dex:HWD60_13890

10. 3-Hydroxyacyl-Coa Dehydrogenase (C6:0), EC 1.1.1.211, 1.1.1.35
   3-Oxohexanoyl-CoA + NADH + H+ <=> NAD + (S)-Hydroxyhexanoyl-CoA  (cytosol)
   Genes: ech:ECH_0585

11. Enoyl-Coa Hydratase (C6:0), EC 4.2.1.-, 4.2.1.17, 4.2.1.74
   (S)-Hydroxyhexanoyl-CoA <=> (2E)-Hexenoyl-CoA + H2O  (cytosol)
   Genes: dex:HWD60_13890

12. 3-Hydroxyacyl-Coa Dehydrogenase (C14:0), EC 1.1.1.211, 1.1.1.35
   3-Oxotetradecanoyl-CoA + NADH + H+ <=> NAD + (S)-3-Hydroxytetradecanoyl-CoA  (cytosol)
   Genes: ech:ECH_0585

13. Enoyl-Coa Hydratase (C14:0), EC 4.2.1.17, 4.2.1.74
   (S)-3-Hydroxytetradecanoyl-CoA <=> (2E)-Tetradecenoyl-CoA + H2O  (cytosol)
   Genes: dex:HWD60_13890